Biosynthesis of secondary metabolites - Cajanus cajan (pigeon pea) (part 4 of 6)
KEGG pathway ccaj01110
Organism: Cajanus cajan (pigeon pea) (Eukaryotes > Plants > Eudicots > Pea family)
The steps and any description are KEGG's general ones. This genome's genes are matched to them by orthology.

Further reactions
L-Aspartate <=> Oxaloacetate. L-Aspartate + 2-Oxoglutarate <=> Oxaloacetate + L-Glutamate (R00355, EC 2.6.1.1). Catalysed by aspartate aminotransferase, chloroplastic: ASP5; aspartate aminotransferase, cytoplasmic: ASP3; aspartate aminotransferase, mitochondrial: ASP1, 109814125.
Oxaloacetate <=> Phosphoenolpyruvate. ATP + Oxaloacetate <=> ADP + Phosphoenolpyruvate + CO2 (R00341, EC 4.1.1.49). Catalysed by phosphoenolpyruvate carboxykinase (ATP): PCK1 (109801060), 109806401.
Pyruvate <=> Phosphoenolpyruvate. ATP + Pyruvate <=> ADP + Phosphoenolpyruvate (R00200, EC 2.7.1.40). Catalysed by pyruvate kinase: 109787759, 109789442, 109795043, 109795302, 109795505, 109796871, 109801384, 109808229, PKP-ALPHA (109808815), 109812545, 109813735, 109818531, 109818694.
Pyruvate <=> Acetyl-CoA. Pyruvate + CoA + NAD+ <=> Acetyl-CoA + CO2 + NADH + H+ (R00209, EC 1.2.1.104). Catalysed by pyruvate dehydrogenase E1 component subunit alpha: 109790789, 109798020, 109801411, 109809069; pyruvate dehydrogenase E1 component subunit beta: 109789741, MAB1 (109802409), 109815293; dihydrolipoyl dehydrogenase: 109793046, LPD1, 109811008; pyruvate dehydrogenase E2 component (dihydrolipoyllysine-residue acetyltransferase): LTA3 (109789441), EMB3003 (109792863), LTA2 (109797986), 109802837.
Phenylacetothiohydroximate <=> Benzyl-desulfoglucosinolate. UDP-glucose + Phenylacetothiohydroximate <=> UDP + Desulfoglucotropeolin (R03213, EC 2.4.1.195). Catalysed by N-hydroxythioamide S-beta-glucosyltransferase: 109800656, 109801468.
Caffeate <=> Caffeoyl-CoA. ATP + Caffeate + CoA <=> AMP + Diphosphate + Caffeoyl-CoA (R01943, EC 6.2.1.12). Catalysed by 4-coumarate--CoA ligase: 109788432, 109788437, 109796029, 109798572, 109799009, 109807329, 109808553, 4CL3, 109811616, 109812676, 109813137.
Caffeate <=> Ferulate. S-Adenosyl-L-methionine + Caffeate <=> S-Adenosyl-L-homocysteine + Ferulate (R03366, EC 2.1.1.68). Catalysed by caffeic acid 3-O-methyltransferase / acetylserotonin O-methyltransferase / flavone 3'-O-methyltransferase: 109789134, 109794407, 109797532, OMT1.
Ferulate <=> Feruloyl-CoA. ATP + Ferulate + CoA <=> AMP + Diphosphate + Feruloyl-CoA (R02194, EC 6.2.1.12). Catalysed by 4-coumarate--CoA ligase: 109788432, 109788437, 109796029, 109798572, 109799009, 109807329, 109808553, 4CL3, 109811616, 109812676, 109813137.
5-Hydroxyferuloyl-CoA <=> 5-Hydroxyconiferaldehyde. 5-Hydroxyferuloyl-CoA + NADPH + H+ <=> 5-Hydroxyconiferaldehyde + CoA + NADP+ (R06569, EC 1.2.1.44). Catalysed by cinnamoyl-CoA reductase: 109812665, 109812977.
5-Hydroxyconiferaldehyde <=> 5-Hydroxyconiferyl alcohol. 5-Hydroxyconiferaldehyde + NADPH + H+ <=> 5-Hydroxyconiferyl alcohol + NADP+ (R06570, EC 1.1.1.195). Catalysed by cinnamyl-alcohol dehydrogenase: 109790456, 109791591, 109793899, 109795044, CAD9, 109804419; cinnamyl-alcohol dehydrogenase: 109811441, 109813202, 109813208, 109813229.
5-Hydroxyconiferyl alcohol <=> Sinapyl alcohol. 5-Hydroxyconiferyl alcohol + S-Adenosyl-L-methionine <=> Sinapyl alcohol + S-Adenosyl-L-homocysteine (R06577, EC 2.1.1.68). Catalysed by caffeic acid 3-O-methyltransferase / acetylserotonin O-methyltransferase / flavone 3'-O-methyltransferase: 109789134, 109794407, 109797532, OMT1.
Sinapyl alcohol <=> Syringyl lignin (R03919, EC 1.11.1.7). Catalysed by peroxidase: 109788446, 109788929, 109788938, 109788940, 109789370, 109789371, 109789375, 109789376, 109789377, 109789550, 109789590, 109789664, 109790252, 109790282, 109792086, 109792087, 109792088, 109792103, 109792607, 109792709, 109792825, 109792943, 109793081, 109794627, 109794683, 109794923, 109795205, 109795361, 109796088, 109796096, 109796281, 109796481, 109796503, 109796734, 109797670, 109798201, 109799089, 109799567, 109799572, 109800503, 109800689, 109801355, 109801357, 109801583, 109801609, 109802254, 109802819, 109804093, 109804102, 109804405, 109804411, 109804538, 109805194, 109805204, 109805312, 109805313, 109805750, 109806622, 109806672, 109807250, 109807566, 109808494, PRXR1 (109809043), 109809421, 109809434, 109809748, 109809824, 109809834, 109809838, 109809852, 109809904, 109811129, 109812744, 109812894, 109813069, 109814132, 109814133, 109814138, 109814147, 109814148, 109815116, 109815585, 109815587, 109815594, 109816509, 109816584, PER64 (109816701), 109817440, 109817447, 109817473, 109818625, 109818626, 109818702, 109819004, 109819138, 114914900; peroxiredoxin 6: PER1 (109812815).
5-Hydroxyferuloyl-CoA <=> Sinapoyl-CoA. 5-Hydroxyferuloyl-CoA + S-Adenosyl-L-methionine <=> Sinapoyl-CoA + S-Adenosyl-L-homocysteine (R06578, EC 2.1.1.104). Catalysed by caffeoyl-CoA O-methyltransferase: 109790152, 109793591, 109799390, 109799418, 109799644, 109799752, 109801130, 109816144, 109818865.
Feruloyl-CoA <=> 6-Hydroxyferuloyl-CoA. Feruloyl-CoA + 2-Oxoglutarate + Oxygen <=> 6-Hydroxyferuloyl-CoA + Succinate + CO2 (R11549, EC 1.14.11.61). Catalysed by feruloyl-CoA 6-hydroxylase: 109807179, 109818965.
Scopoletin <=> Scopolin. UDP-glucose + Scopoletin <=> UDP + Scopolin (R03594, EC 2.4.1.128). Catalysed by scopoletin glucosyltransferase: 109816145, 109816147, 109816155, 109816156.
Scopoletin <=> Fraxetin. Scopoletin + 2-Oxoglutarate + Oxygen <=> Fraxetin + Succinate + CO2 (R12222, EC 1.14.11.60). Catalysed by scopoletin 8-hydroxylase: 109790572, 109790573, 109790576, 109818815.
Fraxetin <=> Sideretin. Fraxetin + [Reduced NADPH---hemoprotein reductase] + Oxygen <=> Sideretin + [Oxidized NADPH---hemoprotein reductase] + H2O (R12223, EC 1.14.14.164). Catalysed by fraxetin 5-hydroxylase: 109802833.
Ferulate <=> 5-Hydroxyferulic acid. Ferulate + NADPH + H+ + Oxygen <=> 5-Hydroxyferulic acid + NADP+ + H2O (R07440, EC 1.14.13.-). Catalysed by ferulate-5-hydroxylase: 109792850, 109800254.
5-Hydroxyferulic acid <=> Sinapate. S-Adenosyl-L-methionine + 5-Hydroxyferulic acid <=> S-Adenosyl-L-homocysteine + Sinapate (R02379, EC 2.1.1.68). Catalysed by caffeic acid 3-O-methyltransferase / acetylserotonin O-methyltransferase / flavone 3'-O-methyltransferase: 109789134, 109794407, 109797532, OMT1.
Sinapate <=> Sinapoyl-CoA. ATP + Sinapate + CoA <=> AMP + Diphosphate + Sinapoyl-CoA (R02221, EC 6.2.1.12). Catalysed by 4-coumarate--CoA ligase: 109788432, 109788437, 109796029, 109798572, 109799009, 109807329, 109808553, 4CL3, 109811616, 109812676, 109813137.
5-Hydroxyferulic acid <=> 5-Hydroxyferuloyl-CoA. 5-Hydroxyferulic acid + CoA + ATP <=> 5-Hydroxyferuloyl-CoA + AMP + Diphosphate (R06583, EC 6.2.1.12). Catalysed by 4-coumarate--CoA ligase: 109788432, 109788437, 109796029, 109798572, 109799009, 109807329, 109808553, 4CL3, 109811616, 109812676, 109813137.
L-Tyrosine <=> 3,4-Dihydroxy-L-phenylalanine. Oxygen + 2 L-Tyrosine <=> 2 3,4-Dihydroxy-L-phenylalanine (R00031, EC 1.10.3.1). Catalysed by polyphenol oxidase: 109789080, 109789084, 109802942, 109804171, 109804271.
3,4-Dihydroxy-L-phenylalanine <=> Dopamine. 3,4-Dihydroxy-L-phenylalanine <=> Dopamine + CO2 (R02080, EC 4.1.1.28). Catalysed by aromatic-L-amino-acid/L-tryptophan decarboxylase: 109788945, 109792523, AAS.
Dopamine <=> 3,4-Dihydroxyphenylacetaldehyde. Dopamine + H2O + Oxygen <=> 3,4-Dihydroxyphenylacetaldehyde + Ammonia + Hydrogen peroxide (R04300, EC 1.4.3.21). Catalysed by primary-amine oxidase: 109791767, 109797299, 109797368, 109797957, 109800880, 109805761, 109807288, AO1 (109807660), 109812868, 109813419.
L-Tyrosine <=> 3-(4-Hydroxyphenyl)pyruvate. L-Tyrosine + 2-Oxoglutarate <=> 3-(4-Hydroxyphenyl)pyruvate + L-Glutamate (R00734, EC 2.6.1.1, 2.6.1.5, 2.6.1.9). Catalysed by aspartate aminotransferase, chloroplastic: ASP5; tyrosine aminotransferase: 109788742, 109810381, 109817239; histidinol-phosphate aminotransferase: 109804373; aspartate aminotransferase, cytoplasmic: ASP3; aspartate aminotransferase, mitochondrial: ASP1, 109814125; bifunctional aspartate aminotransferase and glutamate/aspartate-prephenate aminotransferase: 109800268, AAT.
L-Tyrosine <=> Tyramine. L-Tyrosine <=> Tyramine + CO2 (R00736, EC 4.1.1.28). Catalysed by aromatic-L-amino-acid/L-tryptophan decarboxylase: 109788945, 109792523, AAS.
Caffeic aldehyde <=> Caffeoyl-CoA. Caffeic aldehyde + CoA + NADP+ <=> Caffeoyl-CoA + NADPH + H+ (R01941, EC 1.2.1.44). Catalysed by cinnamoyl-CoA reductase: 109812665, 109812977.
Caffeic aldehyde <=> Caffeyl alcohol. Caffeic aldehyde + NADPH + H+ <=> Caffeyl alcohol + NADP+ (R06571, EC 1.1.1.195). Catalysed by cinnamyl-alcohol dehydrogenase: 109790456, 109791591, 109793899, 109795044, CAD9, 109804419.
Caffeyl alcohol <=> Coniferyl alcohol. Caffeyl alcohol + S-Adenosyl-L-methionine <=> Coniferyl alcohol + S-Adenosyl-L-homocysteine (R06575, EC 2.1.1.68). Catalysed by caffeic acid 3-O-methyltransferase / acetylserotonin O-methyltransferase / flavone 3'-O-methyltransferase: 109789134, 109794407, 109797532, OMT1.
Coniferyl alcohol <=> Coniferin. UDP-glucose + Coniferyl alcohol <=> UDP + Coniferin (R02594, EC 2.4.1.111). Catalysed by coniferyl-alcohol glucosyltransferase: 109801136, 109812920, 109812923, 109818622.
Coniferyl alcohol <=> Guaiacyl lignin (R02596, EC 1.11.1.7). Catalysed by peroxidase: 109788446, 109788929, 109788938, 109788940, 109789370, 109789371, 109789375, 109789376, 109789377, 109789550, 109789590, 109789664, 109790252, 109790282, 109792086, 109792087, 109792088, 109792103, 109792607, 109792709, 109792825, 109792943, 109793081, 109794627, 109794683, 109794923, 109795205, 109795361, 109796088, 109796096, 109796281, 109796481, 109796503, 109796734, 109797670, 109798201, 109799089, 109799567, 109799572, 109800503, 109800689, 109801355, 109801357, 109801583, 109801609, 109802254, 109802819, 109804093, 109804102, 109804405, 109804411, 109804538, 109805194, 109805204, 109805312, 109805313, 109805750, 109806622, 109806672, 109807250, 109807566, 109808494, PRXR1, 109809421, 109809434, 109809748, 109809824, 109809834, 109809838, 109809852, 109809904, 109811129, 109812744, 109812894, 109813069, 109814132, 109814133, 109814138, 109814147, 109814148, 109815116, 109815585, 109815587, 109815594, 109816509, 109816584, PER64, 109817440, 109817447, 109817473, 109818625, 109818626, 109818702, 109819004, 109819138, 114914900; peroxiredoxin 6: PER1.
Coniferyl alcohol <=> 5-Hydroxyconiferyl alcohol. Coniferyl alcohol + NADPH + H+ + Oxygen <=> 5-Hydroxyconiferyl alcohol + NADP+ + H2O (R06573, EC 1.14.13.-). Catalysed by ferulate-5-hydroxylase: 109792850, 109800254.
Caffeic aldehyde <=> Coniferyl aldehyde. Caffeic aldehyde + S-Adenosyl-L-methionine <=> Coniferyl aldehyde + S-Adenosyl-L-homocysteine (R06574, EC 2.1.1.68). Catalysed by caffeic acid 3-O-methyltransferase / acetylserotonin O-methyltransferase / flavone 3'-O-methyltransferase: 109789134, 109794407, 109797532, OMT1.
Coniferyl aldehyde <=> Ferulate. Coniferyl aldehyde + H2O + NAD+ <=> Ferulate + NADH + H+ (R05700, EC 1.2.1.68). Catalysed by coniferyl-aldehyde dehydrogenase: 109804144, 109804237, 109813456, 109813458, 109813476.
Coniferyl aldehyde <=> Ferulate. Coniferyl aldehyde + H2O + NADP+ <=> Ferulate + NADPH + H+ (R05701, EC 1.2.1.68). Catalysed by coniferyl-aldehyde dehydrogenase: 109804144, 109804237, 109813456, 109813458, 109813476.
4-Coumaryl alcohol <=> 4-Hydroxycinnamyl alcohol 4-D-glucoside. UDP-glucose + 4-Coumaryl alcohol <=> UDP + 4-Hydroxycinnamyl alcohol 4-D-glucoside (R04005, EC 2.4.1.111). Catalysed by coniferyl-alcohol glucosyltransferase: 109801136, 109812920, 109812923, 109818622.
4-Coumaryl alcohol <=> p-Hydroxyphenyl lignin (R04007, EC 1.11.1.7). Catalysed by peroxidase: 109788446, 109788929, 109788938, 109788940, 109789370, 109789371, 109789375, 109789376, 109789377, 109789550, 109789590, 109789664, 109790252, 109790282, 109792086, 109792087, 109792088, 109792103, 109792607, 109792709, 109792825, 109792943, 109793081, 109794627, 109794683, 109794923, 109795205, 109795361, 109796088, 109796096, 109796281, 109796481, 109796503, 109796734, 109797670, 109798201, 109799089, 109799567, 109799572, 109800503, 109800689, 109801355, 109801357, 109801583, 109801609, 109802254, 109802819, 109804093, 109804102, 109804405, 109804411, 109804538, 109805194, 109805204, 109805312, 109805313, 109805750, 109806622, 109806672, 109807250, 109807566, 109808494, PRXR1, 109809421, 109809434, 109809748, 109809824, 109809834, 109809838, 109809852, 109809904, 109811129, 109812744, 109812894, 109813069, 109814132, 109814133, 109814138, 109814147, 109814148, 109815116, 109815585, 109815587, 109815594, 109816509, 109816584, PER64, 109817440, 109817447, 109817473, 109818625, 109818626, 109818702, 109819004, 109819138, 114914900; peroxiredoxin 6: PER1.
5-O-Caffeoylshikimic acid <=> Caffeate. 5-O-Caffeoylshikimic acid + H2O <=> Caffeate + Shikimate (R10701, EC 3.1.1.-). Catalysed by caffeoylshikimate esterase: LYSOPL2 (109791897), 109792884, 109794166, 109794482, 109797378, 109804796, 109812246, 109816902.
Sinapoyl aldehyde <=> Sinapoyl-CoA. Sinapoyl aldehyde + CoA + NADP+ <=> Sinapoyl-CoA + NADPH + H+ (R02220, EC 1.2.1.44). Catalysed by cinnamoyl-CoA reductase: 109812665, 109812977.
Sinapoyl aldehyde <=> Sinapate. Sinapoyl aldehyde + NAD+ + H2O <=> Sinapate + NADH + H+ (R07441, EC 1.2.1.68). Catalysed by coniferyl-aldehyde dehydrogenase: 109804144, 109804237, 109813456, 109813458, 109813476.
Sinapoyl aldehyde <=> Sinapate. Sinapoyl aldehyde + NADP+ + H2O <=> Sinapate + NADPH + H+ (R07442, EC 1.2.1.68). Catalysed by coniferyl-aldehyde dehydrogenase: 109804144, 109804237, 109813456, 109813458, 109813476.
Geranylgeranyl diphosphate <=> Phytyl diphosphate. Geranylgeranyl diphosphate + 3 H+ + 3 NADPH <=> Phytyl diphosphate + 3 NADP+ (R02063, EC 1.3.1.83). Catalysed by geranylgeranyl diphosphate/geranylgeranyl-bacteriochlorophyllide a reductase: 109808310, 109808821.
Geranylgeranyl diphosphate <=> all-trans-Nonaprenyl diphosphate. Geranylgeranyl diphosphate + 5 Isopentenyl diphosphate <=> all-trans-Nonaprenyl diphosphate + 5 Diphosphate (R09251, EC 2.5.1.85). Catalysed by all-trans-nonaprenyl-diphosphate synthase: SPS1 (109790225).
(E,E)-Geranyllinalool <=> (E,E)-4,8,12-Trimethyltrideca-1,3,7,11-tetraene. (E,E)-Geranyllinalool + [Reduced NADPH---hemoprotein reductase] + Oxygen <=> (E,E)-4,8,12-Trimethyltrideca-1,3,7,11-tetraene + But-3-en-2-one + [Oxidized NADPH---hemoprotein reductase] + 2 H2O (R10562, EC 1.14.14.58). Catalysed by trimethyltridecatetraene/dimethylnonatriene synthase: 109791512, 109806103.
ent-7alpha-Hydroxykaur-16-en-19-oic acid <=> 6beta,7beta-Dihydroxykaurenoic acid. ent-7alpha-Hydroxykaur-16-en-19-oic acid + [Reduced NADPH---hemoprotein reductase] + Oxygen <=> 6beta,7beta-Dihydroxykaurenoic acid + [Oxidized NADPH---hemoprotein reductase] + H2O (R06296, EC 1.14.14.107). Catalysed by ent-kaurenoic acid monooxygenase: 109811458, 109811471.
all-trans-Neurosporene <=> beta-Zeacarotene (R04801, EC 5.5.1.19). Catalysed by lycopene beta-cyclase: LYC.
Dimethylallyl diphosphate <=> tRNA containing 6-isopentenyladenosine. Dimethylallyl diphosphate + tRNA adenine <=> Diphosphate + tRNA containing 6-isopentenyladenosine (R01122, EC 2.5.1.75). Catalysed by tRNA dimethylallyltransferase: IPT2 (109798290), IPT9 (109811945).
cis-Zeatin <=> O-beta-D-Glucopyranosyl-cis-zeatin. UDP-glucose + cis-Zeatin <=> UDP + O-beta-D-Glucopyranosyl-cis-zeatin (R07260, EC 2.4.1.215). Catalysed by cis-zeatin O-glucosyltransferase: 109795508, 109797406, 109802015, 109806293, 109808994, 109815542.
Dimethylallyl diphosphate <=> N6-(delta2-Isopentenyl)-adenosine 5'-monophosphate. Dimethylallyl diphosphate + AMP <=> Diphosphate + N6-(delta2-Isopentenyl)-adenosine 5'-monophosphate (R04038, EC 2.5.1.27). Catalysed by adenylate dimethylallyltransferase (cytokinin synthase): 109793836, IPT5 (109795018), 109806243, 109806651, 109807406, IPT1 (109816910), IPT3 (109817844).
N6-(delta2-Isopentenyl)-adenosine 5'-monophosphate <=> trans-Zeatin riboside monophosphate. N6-(delta2-Isopentenyl)-adenosine 5'-monophosphate + [Reduced NADPH---hemoprotein reductase] + Oxygen <=> trans-Zeatin riboside monophosphate + [Oxidized NADPH---hemoprotein reductase] + H2O (R08055). Catalysed by cytokinin trans-hydroxylase: CYP735A1 (109801283), 109805910.
Dihydrozeatin <=> Dihydrozeatin-O-glucoside. Dihydrozeatin + UDP-glucose <=> Dihydrozeatin-O-glucoside + UDP (R08076, EC 2.4.1.-). Catalysed by UDP-glucosyltransferase 73C: 109792730, 109794505, 109795742, 109795744, 109795969, 109795971, 109796397, 109796714, 109797002, 109797285, 109797479, 109818066.
N6-(Delta2-Isopentenyl)-adenine <=> Adenine. N6-(Delta2-Isopentenyl)-adenine + H2O + Acceptor <=> Adenine + 3-Methyl-2-butenal + Reduced acceptor (R05708, EC 1.5.99.12). Catalysed by cytokinin dehydrogenase: 109791581, 109791932, 109793095, 109798538, 109800322, 109801340, CKX5 (109802927), 109807493, 109807518, 109811464, 109815775, 109815776, 109815777, 109815783, 109815785, 109816117.
Dimethylallyl diphosphate <=> Isopentenyladenosine-5'-triphosphate. Dimethylallyl diphosphate + ATP <=> Isopentenyladenosine-5'-triphosphate + Diphosphate (R08051, EC 2.5.1.112). Catalysed by adenylate dimethylallyltransferase (cytokinin synthase): 109793836, IPT5, 109806243, 109806651, 109807406, IPT1, IPT3.
Isopentenyladenosine-5'-triphosphate <=> trans-Zeatin riboside triphosphate. Isopentenyladenosine-5'-triphosphate + [Reduced NADPH---hemoprotein reductase] + Oxygen <=> trans-Zeatin riboside triphosphate + [Oxidized NADPH---hemoprotein reductase] + H2O (R08053). Catalysed by cytokinin trans-hydroxylase: CYP735A1, 109805910.
Dimethylallyl diphosphate <=> Isoprene. Dimethylallyl diphosphate <=> Isoprene + Diphosphate (R08199, EC 4.2.3.27). Catalysed by isoprene synthase: 109788984, 109793359, 109795221, 109800348, 109812765, 109817029, 109817034.
Dimethylallyl diphosphate <=> 1-Hydroxy-2-methyl-2-butenyl 4-diphosphate. Dimethylallyl diphosphate + 2 Oxidized ferredoxin + H2O <=> 1-Hydroxy-2-methyl-2-butenyl 4-diphosphate + 2 Reduced ferredoxin + 2 H+ (R08210, EC 1.17.7.4). Catalysed by 4-hydroxy-3-methylbut-2-en-1-yl diphosphate reductase: HDR.
Menaquinone <=> Menaquinol. Menaquinone + H+ + NADH <=> Menaquinol + NAD+ (R02964, EC 1.6.5.2). Catalysed by NAD(P)H dehydrogenase (quinone): 109787754, 109801181, 109801589, 109805016, 109805017, 109805277, 109814087, 109817177, 109818957.
Phylloquinol <=> Phylloquinone. Phylloquinone + NADH + H+ <=> Phylloquinol + NAD+ (R03816, EC 1.6.5.2). Catalysed by NAD(P)H dehydrogenase (quinone): 109787754, 109801181, 109801589, 109805016, 109805017, 109805277, 109814087, 109817177, 109818957.
L-Glutamate <=> 2-Oxoglutarate. 2 L-Glutamate + NAD+ <=> L-Glutamine + 2-Oxoglutarate + NADH + H+ (R00093, EC 1.4.1.14). Catalysed by glutamate synthase (NADH): GLT1 (109796810), 109814577.
2-Oxoglutarate <=> Succinyl-CoA. 2-Oxoglutarate + CoA + NAD+ <=> Succinyl-CoA + CO2 + NADH + H+ (R08549, EC 1.2.1.105). Catalysed by 2-oxoglutarate dehydrogenase E1 component: 109812391, 109815916; dihydrolipoyl dehydrogenase: 109793046, LPD1, 109811008; 2-oxoglutarate dehydrogenase E2 component (dihydrolipoamide succinyltransferase): 109818236.
L-Glutamate <=> L-Glutamyl 5-phosphate. ATP + L-Glutamate <=> ADP + L-Glutamyl 5-phosphate (R00239, EC 2.7.2.11). Catalysed by delta-1-pyrroline-5-carboxylate synthetase: P5CS1 (109788034), 109793193, 109798886, 109800085.
L-Glutamate <=> N-Acetyl-L-glutamate. Acetyl-CoA + L-Glutamate <=> CoA + N-Acetyl-L-glutamate (R00259, EC 2.3.1.1). Catalysed by glutamate N-acetyltransferase / amino-acid N-acetyltransferase: 109795095; amino-acid N-acetyltransferase: 109811128, 109814912.
N-Acetyl-L-glutamate <=> N-Acetyl-L-glutamate 5-phosphate. ATP + N-Acetyl-L-glutamate <=> ADP + N-Acetyl-L-glutamate 5-phosphate (R02649, EC 2.7.2.8). Catalysed by acetylglutamate kinase: NAGK (109808881).
Uroporphyrinogen I <=> Coproporphyrinogen I. Uroporphyrinogen I <=> Coproporphyrinogen I + 4 CO2 (R04972, EC 4.1.1.37). Catalysed by uroporphyrinogen decarboxylase: HEME2, HEME1.
Coproporphyrinogen III <=> Coproporphyrin III. Coproporphyrinogen III + 3 Oxygen <=> Coproporphyrin III + 3 Hydrogen peroxide (R04178, EC 1.3.3.15). Catalysed by protoporphyrinogen/coproporphyrinogen III oxidase: HEMG2, 109809878.
Protoporphyrin <=> Magnesium protoporphyrin. ATP + Protoporphyrin + Magnesium cation + H2O <=> ADP + Orthophosphate + Magnesium protoporphyrin + 2 H+ (R03877, EC 6.6.1.1). Catalysed by magnesium chelatase subunit H: 109796684, 109806631; magnesium chelatase subunit D: ALB1 (109810866); magnesium chelatase subunit I: 109790343, CHLI1 (109818583).
Magnesium protoporphyrin <=> Magnesium protoporphyrin monomethyl ester. S-Adenosyl-L-methionine + Magnesium protoporphyrin <=> S-Adenosyl-L-homocysteine + Magnesium protoporphyrin monomethyl ester (R04237, EC 2.1.1.11). Catalysed by magnesium-protoporphyrin O-methyltransferase: CHLM (109813680).
Magnesium protoporphyrin monomethyl ester <=> 13(1)-Hydroxy-magnesium-protoporphyrin IX 13-monomethyl ester. Magnesium protoporphyrin monomethyl ester + NADPH + H+ + Oxygen <=> 13(1)-Hydroxy-magnesium-protoporphyrin IX 13-monomethyl ester + NADP+ + H2O (R06265, EC 1.14.13.81). Catalysed by magnesium-protoporphyrin IX monomethyl ester (oxidative) cyclase: CRD1 (109802482).
13(1)-Hydroxy-magnesium-protoporphyrin IX 13-monomethyl ester <=> 13(1)-Oxo-magnesium-protoporphyrin IX 13-monomethyl ester. 13(1)-Hydroxy-magnesium-protoporphyrin IX 13-monomethyl ester + NADPH + H+ + Oxygen <=> 13(1)-Oxo-magnesium-protoporphyrin IX 13-monomethyl ester + NADP+ + 2 H2O (R06266, EC 1.14.13.81). Catalysed by magnesium-protoporphyrin IX monomethyl ester (oxidative) cyclase: CRD1.
13(1)-Oxo-magnesium-protoporphyrin IX 13-monomethyl ester <=> Divinylprotochlorophyllide. 13(1)-Oxo-magnesium-protoporphyrin IX 13-monomethyl ester + NADPH + H+ + Oxygen <=> Divinylprotochlorophyllide + NADP+ + 2 H2O (R06267, EC 1.14.13.81). Catalysed by magnesium-protoporphyrin IX monomethyl ester (oxidative) cyclase: CRD1.
Heme <=> Heme O. Heme + H2O + trans,trans-Farnesyl diphosphate <=> Heme O + Diphosphate (R07411, EC 2.5.1.141). Catalysed by heme o synthase: COX10 (109815145).
Heme O <=> Heme A. Heme O + H2O + 2 Acceptor <=> Heme A + 2 Reduced acceptor (R07412, EC 1.17.99.9). Catalysed by heme a synthase: 109808943.
Heme <=> Biliverdin. Heme + 6 Reduced ferredoxin + 3 Oxygen + 6 H+ <=> Biliverdin + Fe2+ + CO + 6 Oxidized ferredoxin + 3 H2O (R11579, EC 1.14.15.20). Catalysed by heme oxygenase (biliverdin-producing, ferredoxin): 109791128.
3-Phospho-D-glycerate <=> 3-Phospho-D-glyceroyl phosphate. ATP + 3-Phospho-D-glycerate <=> ADP + 3-Phospho-D-glyceroyl phosphate (R01512, EC 2.7.2.3). Catalysed by phosphoglycerate kinase: 109792930, 109792931, 109813257.
3-Phospho-D-glycerate <=> 3-Phosphonooxypyruvate. 3-Phospho-D-glycerate + NAD+ <=> 3-Phosphonooxypyruvate + NADH + H+ (R01513, EC 1.1.1.95). Catalysed by D-3-phosphoglycerate dehydrogenase / 2-oxoglutarate reductase: 109795032, 109807040, 109812684.
L-Serine <=> Pyruvate. L-Serine <=> Pyruvate + Ammonia (R00220, EC 4.3.1.19). Catalysed by threonine dehydratase: OMR1 (109793745).
L-Serine <=> O-Phospho-L-serine. O-Phospho-L-serine + H2O <=> L-Serine + Orthophosphate (R00582, EC 3.1.3.3). Catalysed by phosphoserine phosphatase: PSP (109815964).
O-Phospho-L-serine <=> 3-Phosphonooxypyruvate. O-Phospho-L-serine + 2-Oxoglutarate <=> 3-Phosphonooxypyruvate + L-Glutamate (R04173, EC 2.6.1.52). Catalysed by phosphoserine aminotransferase: 109798642, 109801192.
L-Cystathionine <=> L-Homocysteine. L-Cystathionine + H2O <=> L-Homocysteine + Ammonia + Pyruvate (R01286, EC 4.4.1.13). Catalysed by cysteine-S-conjugate beta-lyase: CBL (109815629).
2-(2'-Methylthio)ethylmalic acid <=> 3-(2'-Methylthio)ethylmalic acid (R08620, EC 4.2.1.170). Catalysed by 3-isopropylmalate/(R)-2-methylmalate dehydratase large subunit: 109793178, 109805289.
2-Oxo-5-methylthiopentanoic acid <=> Homomethionine. 2-Oxo-5-methylthiopentanoic acid + L-Amino acid <=> Homomethionine + 2-Oxo acid (R08622, EC 2.6.1.-). Catalysed by branched-chain amino acid aminotransferase: 109792171, 109797063, 109808771, 109809718, 109809943.
4-Methylthiobutylthiohydroximate <=> 3-Methylthiopropyl-desulfoglucosinolate. 4-Methylthiobutylthiohydroximate + UDP-glucose <=> 3-Methylthiopropyl-desulfoglucosinolate + UDP (R08668, EC 2.4.1.195). Catalysed by N-hydroxythioamide S-beta-glucosyltransferase: 109800656, 109801468.
L-Homocysteine <=> L-Methionine. 5-Methyltetrahydropteroyltri-L-glutamate + L-Homocysteine <=> Tetrahydropteroyltri-L-glutamate + L-Methionine (R04405, EC 2.1.1.14). Catalysed by 5-methyltetrahydropteroyltriglutamate--homocysteine methyltransferase: 109805702, 109808534, 109819184.
L-Homocysteine <=> L-Methionine. S-Methyl-L-methionine + L-Homocysteine <=> 2 L-Methionine (R11063, EC 2.1.1.10). Catalysed by homocysteine S-methyltransferase: HMT-1 (109791432), 109815852, 109816129.
2-Phospho-D-glycerate <=> Phosphoenolpyruvate. 2-Phospho-D-glycerate <=> Phosphoenolpyruvate + H2O (R00658, EC 4.2.1.11). Catalysed by enolase 1/2/3: 109792602, 109797649, ENO1 (109800020), ENOC (109817376).
2-Phospho-D-glycerate <=> 3-Phospho-D-glycerate (R01518, EC 5.4.2.11, 5.4.2.12). Catalysed by 2,3-bisphosphoglycerate-dependent phosphoglycerate mutase: 109791894, 109792874, 109810761, 109816372; 2,3-bisphosphoglycerate-independent phosphoglycerate mutase: 109818417; 2,3-bisphosphoglycerate-dependent phosphoglycerate mutase: 109803817, 109804569.
Ammonia <=> L-Glutamine. L-Glutamine + H2O <=> L-Glutamate + Ammonia (R00256, EC 6.3.5.5). Catalysed by carbamoyl-phosphate synthase large subunit: CARB; carbamoyl-phosphate synthase small subunit: CARA.
L-Proline <=> (S)-1-Pyrroline-5-carboxylate. L-Proline + NAD+ <=> (S)-1-Pyrroline-5-carboxylate + NADH + H+ (R01248, EC 1.5.1.2). Catalysed by pyrroline-5-carboxylate reductase: P5CR (109815623).
L-Proline <=> (S)-1-Pyrroline-5-carboxylate. L-Proline + NADP+ <=> (S)-1-Pyrroline-5-carboxylate + NADPH + H+ (R01251, EC 1.5.1.2). Catalysed by pyrroline-5-carboxylate reductase: P5CR.
L-Proline <=> (S)-1-Pyrroline-5-carboxylate. L-Proline + Quinone <=> (S)-1-Pyrroline-5-carboxylate + Hydroquinone (R01253, EC 1.5.5.2). Catalysed by proline dehydrogenase: 109795058, 109813651, 109818796.
ATP + Glycerol <=> ADP + sn-Glycerol 3-phosphate (R00847, EC 2.7.1.30). Catalysed by glycerol kinase: NHO1 (109817377).
Links sn-Glycerol 3-phosphate and Glycerol. sn-Glycerol 3-phosphate + H2O <=> Glycerol + Orthophosphate (R00841, EC 3.1.3.21). Catalysed by (DL)-glycerol-3-phosphatase: GS1 (109807557), 109810338.
ADP <=> ATP. ATP + H2O <=> ADP + Orthophosphate (R00086, EC 3.6.1.15, 3.6.1.5). Catalysed by apyrase: 109792790, 109817023; nucleoside-triphosphatase: 109800047; apyrase: 109802056, 109802912, 109810473, 109810487, 109812807.
Links 1-Acylglycerol and Glycerol. 1-Acylglycerol + H2O <=> Glycerol + Fatty acid (R01351, EC 3.1.1.23). Catalysed by acylglycerol lipase: 109787753, 109799640, 109804852, 109811859, 109811870.
Links D-Glyceraldehyde and D-Glycerate. D-Glyceraldehyde + NAD+ + H2O <=> D-Glycerate + NADH + H+ (R01752, EC 1.2.1.3). Catalysed by aldehyde dehydrogenase (NAD+): 109789430, 109793120, 109793121, 109801228, 109806074, 109808064, 109808416, 109808506, 109809197, 109813397, ALDH3F1, ALDH3H1; aldehyde dehydrogenase family 7 member A1: ALDH7B4.
Links Triacylglycerol and 1,2-Diacyl-sn-glycerol. Triacylglycerol + H2O <=> 1,2-Diacyl-sn-glycerol + Fatty acid (R02250, EC 3.1.1.3). Catalysed by TAG lipase / steryl ester hydrolase / phospholipase A2 / LPA acyltransferase: 109805849, 109816384.
1,2-Diacyl-sn-glycerol <=> Phosphatidate. Phosphatidate + H2O <=> 1,2-Diacyl-sn-glycerol + Orthophosphate (R02239, EC 3.1.3.4). Catalysed by phosphatidate phosphatase LPIN: 109795889, 109802987, 109815374; diacylglycerol diphosphate phosphatase / phosphatidate phosphatase: 109791594, 109802390, 109806021, 109806654, 109818755.
Phosphatidylserine <=> Phosphatidylethanolamine. Phosphatidylserine <=> Phosphatidylethanolamine + CO2 (R02055, EC 4.1.1.65). Catalysed by phosphatidylserine decarboxylase: PSD1 (109801056), 109804098.
Phosphatidylethanolamine <=> Phosphatidate. Phosphatidylethanolamine + H2O <=> Ethanolamine + Phosphatidate (R02051, EC 3.1.4.4). Catalysed by phospholipase D1/2: 109794134, PLDDELTA (109801527), PLDGAMMA1 (109801533), 109802026, 109802134, 109803936, PLDEPSILON (109806413), 109807569, 109807653, 109808424, 109808838, 109812392, PLDP1 (109817606), 109817673, 109817674; phospholipase D3/4: 109817099.
Phosphatidate <=> CDP-diacylglycerol. CTP + Phosphatidate <=> Diphosphate + CDP-diacylglycerol (R01799, EC 2.7.7.41). Catalysed by phosphatidate cytidylyltransferase: 109789161, CDS4 (109803982), 109806245.
Phosphatidylcholine <=> Phosphatidate. Phosphatidylcholine + H2O <=> Phosphatidate + Choline (R01310, EC 3.1.4.4). Catalysed by phospholipase D1/2: 109794134, PLDDELTA, PLDGAMMA1, 109802026, 109802134, 109803936, PLDEPSILON, 109807569, 109807653, 109808424, 109808838, 109812392, PLDP1, 109817673, 109817674; phospholipase D3/4: 109817099.
Phosphatidate <=> 1-Acyl-sn-glycerol 3-phosphate. Phosphatidate + CoA <=> 1-Acyl-sn-glycerol 3-phosphate + Acyl-CoA (R02241, EC 2.3.1.51). Catalysed by 1-acyl-sn-glycerol-3-phosphate acyltransferase: ATS2 (109805151); lysocardiolipin and lysophospholipid acyltransferase: LPAT5 (109801626), LPAT4 (109815199); lysophospholipid acyltransferase: 109809805; lysophosphatidic acid acyltransferase / lysophosphatidylinositol acyltransferase: 109790679, LPAT2 (109796757), 109805455, 109817616; TAG lipase / steryl ester hydrolase / phospholipase A2 / LPA acyltransferase: 109805849, 109816384.
Phosphatidylcholine <=> 1,2-Diacyl-sn-glycerol. Phosphatidylcholine + H2O <=> 1,2-Diacyl-sn-glycerol + Choline phosphate (R01312, EC 3.1.4.3). Catalysed by phospholipase C: 109788557, NPC6 (109797808), 109800900, NPC1 (109804460), NPC2 (109811194), 109812479.
1,2-Diacyl-sn-glycerol <=> Phosphatidate. ATP + 1,2-Diacyl-sn-glycerol <=> ADP + Phosphatidate (R02240, EC 2.7.1.107). Catalysed by diacylglycerol kinase (ATP): 109788862, 109798380, 109802489, DGK2 (109807667), DGK1 (109807679), DGK4 (109808292), 109817135.
Links 1,2-Diacyl-sn-glycerol and Triacylglycerol. Phospholipid + 1,2-Diacyl-sn-glycerol <=> Lysophospholipid + Triacylglycerol (R05333, EC 2.3.1.158). Catalysed by phospholipid:diacylglycerol acyltransferase: 109799093, 109802310, 109808306.
